Tryptophan metabolism in Campylobacter jejuni subsp jejuni 04197
Subsystem of AGORA2 Campylobacter jejuni subsp jejuni 04197, a genome-scale metabolic model of Campylobacter jejuni subsp jejuni 04197, version 2.01. It holds 11 reactions and 15 genes.

1. 2-Aminomuconate Reductase, EC 1.5.1.-
   2-aminomuconate(2-) + H2O + H+ + NADPH -> 2-oxoadipate(2-) + NADP+ + Ammonium  (cytosol)
   Genes: WP_002851452.1

2. anthranilate synthase, EC 4.1.3.27
   chorismate + L-glutamine -> anthranilate + L-glutamate + H+ + Pyruvate  (cytosol)
   Genes: 1111075.3.197_1.peg or 1111075.3.198_2_5.peg

3. anthranilate phosphoribosyltransferase, EC 2.4.2.18
   anthranilate + 5-Phospho-alpha-D-ribose 1-diphosphate -> Diphosphate + N-(5-Phospho-D-ribosyl)anthranilate  (cytosol)
   Genes: 1111075.3.198_2_5.peg

4. phosphoribosylanthranilate isomerase, EC 5.3.1.24
   N-(5-Phospho-D-ribosyl)anthranilate <-> 1-(2-Carboxyphenylamino)-1-deoxy-D-ribulose 5-phosphate  (cytosol)
   Genes: 1111075.3.199_6.peg

5. indole-3-glycerol-phosphate synthase, EC 4.1.1.48
   1-(2-Carboxyphenylamino)-1-deoxy-D-ribulose 5-phosphate + H+ -> C-(3-Indolyl)-glycerol 3-phosphate + CO2 + H2O  (cytosol)
   Genes: 1111075.3.256_9.peg

6. tryptophan synthase (indoleglycerol phosphate), EC 4.2.1.20
   C-(3-Indolyl)-glycerol 3-phosphate + L-serine -> Glyceraldehyde 3-phosphate + H2O + L-tryptophan  (cytosol)
   Genes: 1111075.3.200_11.peg or 1111075.3.201_10.peg

7. (1S,2R)-1-C-(indol-3-yl)glycerol 3-phosphate, EC 4.2.1.20
   C-(3-Indolyl)-glycerol 3-phosphate <-> Glyceraldehyde 3-phosphate + Indole  (cytosol)
   Genes: (CJMHH4_RS01040 and CJMHH4_RS01035) or CJMHH4_RS01715

8. tryptophan synthase (indole), EC 4.2.1.122, 4.2.1.20
   Indole + L-serine -> H2O + L-tryptophan  (cytosol)
   Genes: (CJMHH4_RS01035 and CJMHH4_RS01040) or CJMHH4_RS01715

9. anthranilate synthase 2, EC 4.1.3.27
   chorismate + Ammonium -> anthranilate + H2O + H+ + Pyruvate  (cytosol)
   Genes: CJMHH4_RS01025 and CJMHH4_RS01020

10. Catalase, EC 1.11.1.6
   2 3-hydroxyanthranilate + 4 O2 -> Cinnavalininate + 2 Hydrogen peroxide + 4 H+ + 2 superoxide  (cytosol)
   Genes: WP_002856117.1 or CJMHH4_RS06255

11. Picolinic Acid Decarboxylase, EC 4.1.1.45
   cis,cis-2-amino-3-(3-oxoprop-1-enyl)but-2-enedioate + H+ -> 2-aminomuconate 6-semialdehyde(1-) + CO2  (cytosol)
   Genes: WP_002853265.1